Diaphorobacter-nitroreducens (paromita98/RECONSTRUCTION-OF-GENOME-SCALE-METABOLIC-MODEL): L-phenylalanine degradation VI (Stickland reaction)
Organism: Diaphorobacter nitroreducens
19 reactions and 6 genes.

1. L-Tryptophan:2-oxoglutarate aminotransferase (rxn00483_c0), EC 2.6.1.1, 2.6.1.57, 2.6.1.27
   2-Oxoglutarate + L-Tryptophan ⇌ L-Glutamate + Indolepyruvate  (cytosol)
   Genes: NZ_CP016278_1_1313498_1314667

2. L-Phenylalanine:2-oxoglutarate aminotransferase (rxn00493_c0), EC 2.6.1.57
   2-Oxoglutarate + L-Phenylalanine ⇌ L-Glutamate + Phenylpyruvate  (cytosol)
   Genes: NZ_CP016278_1_1313498_1314667

3. 5-Hydroxy-L-tryptophan:2-oxoglutarate aminotransferase (rxn01947_c0), EC 2.6.1.1, 2.6.1.57, 2.6.1.27
   2-Oxoglutarate + 5-Hydroxy-L-tryptophan ⇌ L-Glutamate + 5-Hydroxyindolepyruvate  (cytosol)
   Genes: NZ_CP016278_1_1313498_1314667

4. Phenyllactate:NAD+ oxidoreductase (rxn00997_c0), EC 1.1.1.237
   NAD + PLCT ⇌ H+ + NADH + Phenylpyruvate  (cytosol)

5. Phenyllactate:NADP+ oxidoreductase (rxn00998_c0), EC 1.1.1.237
   NADP + PLCT ⇌ H+ + NADPH + Phenylpyruvate  (cytosol)

6. Indolelactate:NAD+ oxidoreductase (rxn01447_c0), EC 1.1.1.110, 1.1.1.222
   NAD + Indolelactate ⇌ H+ + NADH + Indolepyruvate  (cytosol)

7. 4-hydroxyphenyllactate:NAD+ oxidoreductase (rxn02392_c0), EC 1.1.1.237
   NAD + HPL ⇌ H+ + NADH + p-hydroxyphenylpyruvate  (cytosol)

8. (R)-3-(4-hydroxyphenyl)lactate:NAD+ 2-oxidoreductase (rxn02393_c0), EC 1.1.1.110, 1.1.1.222
   NAD + (R)-3-(4-Hydroxyphenyl)lactate ⇌ H+ + NADH + p-hydroxyphenylpyruvate  (cytosol)

9. 4-Hydroxyphenyllactate:NADP+ oxidoreductase (rxn02394_c0), EC 1.1.1.237
   NADP + HPL ⇌ H+ + NADPH + p-hydroxyphenylpyruvate  (cytosol)

10. (R)-3-(4-hydroxyphenyl)lactate:NADP+ 2-oxidoreductase (rxn02395_c0), EC 1.1.1.110, 1.1.1.222
   NADP + (R)-3-(4-Hydroxyphenyl)lactate ⇌ H+ + NADPH + p-hydroxyphenylpyruvate  (cytosol)

11. (E)-cinnamoyl-CoA:(R)-phenyllactate CoA-transferase (rxn07603_c0), EC 2.8.3.17
   H+ + PLCT + Cinnamoyl-CoA → (E)-Cinnamate + (R)-Phenyllactyl-CoA  (cytosol)

12. 3-(aryl)acrylate reductase (rxn40746_c0), EC 1.3.8.15
   (E)-Cinnamate + ETF-Reduced → H+ + ETF-Oxidized + Phenylpropanoate  (cytosol)
   Genes: NZ_CP016278_1_1114606_1115730 or NZ_CP016278_1_3084828_3083737 or NZ_CP016278_1_3114427_3115554 or NZ_CP016278_1_3726821_3728005 or NZ_CP016278_1_3732605_3733732

13. (R)-3-(aryl)lactoyl-CoA dehydratase (rxn43002_c0), EC 4.2.1.175
   (R)-Phenyllactyl-CoA → H2O + H+ + Cinnamoyl-CoA  (cytosol)

14. (R)-3-(aryl)lactoyl-CoA dehydratase (rxn40939_c0), EC 4.2.1.175
   (R)-3-(indol-3-yl)lactoyl-CoA → H2O + (E)-3-(indol-3-yl)acryloyl-CoA  (cytosol)

15. 3-(aryl)acryloyl-CoA:(R)-3-(aryl)lactate CoA-transferase (rxn43343_c0), EC 2.8.3.17
   Indolelactate + (E)-3-(indol-3-yl)acryloyl-CoA ⇌ (R)-3-(indol-3-yl)lactoyl-CoA + (2E)-3-(1H-indol-3-yl)prop-2-enoate  (cytosol)

16. 3-(aryl)acrylate reductase (rxn45361_c0), EC 1.3.8.15
   ETF-Reduced + (2E)-3-(1H-indol-3-yl)prop-2-enoate → H+ + ETF-Oxidized + 3-(1H-indol-3-yl)propanoate  (cytosol)
   Genes: NZ_CP016278_1_1114606_1115730 or NZ_CP016278_1_3084828_3083737 or NZ_CP016278_1_3114427_3115554 or NZ_CP016278_1_3726821_3728005 or NZ_CP016278_1_3732605_3733732

17. (R)-3-(aryl)lactoyl-CoA dehydratase (rxn44705_c0), EC 4.2.1.175
   (2R)-2-hydroxy-3-(4-hydroxyphenyl)propanoyl-CoA → H2O + 4-Coumaroyl-CoA  (cytosol)

18. 3-(aryl)acryloyl-CoA:(R)-3-(aryl)lactate CoA-transferase (rxn46948_c0), EC 2.8.3.17
   4-Coumaroyl-CoA + (R)-3-(4-Hydroxyphenyl)lactate ⇌ 4-Coumarate + (2R)-2-hydroxy-3-(4-hydroxyphenyl)propanoyl-CoA  (cytosol)

19. 3-(aryl)acrylate reductase (rxn46031_c0), EC 1.3.8.15
   4-Coumarate + ETF-Reduced → H+ + ETF-Oxidized + Phloretate  (cytosol)
   Genes: NZ_CP016278_1_1114606_1115730 or NZ_CP016278_1_3084828_3083737 or NZ_CP016278_1_3114427_3115554 or NZ_CP016278_1_3726821_3728005 or NZ_CP016278_1_3732605_3733732